One subsystem of Pantoea.dispersa_27_model (LanCong07/maize), a genome-scale metabolic model of Pantoea dispersa: 3 reactions and 1 gene.
The model file names no subsystems; reactions are grouped by the subsystem or pathway that their identifiers have in BiGG, VMH, KEGG or MetaCyc, so a group may be only a fragment of its pathway.

- H+ + Trans-Hex-2-enoyl-CoA + NADH <-> Hexanoyl-CoA (n-C6:0CoA) + NAD+ in the cytosol. Acyl-CoA dehydrogenase (hexanoyl-CoA) (EC 1.3.1.44), encoded by bin2_fa_163.
- NAD+ + Octanoyl-CoA (n-C8:0CoA) <-> H+ + NADH + Trans-Oct-2-enoyl-CoA in the cytosol. Acyl-CoA dehydrogenase (octanoyl-CoA) (EC 1.3.99.3), encoded by bin2_fa_163.
- NAD+ + Tetradecanoyl-CoA (n-C14:0CoA) <-> H+ + NADH + Trans-Tetradec-2-enoyl-CoA in the cytosol. Acyl-CoA dehydrogenase (tetradecanoyl-CoA) (EC 1.3.99.3), encoded by bin2_fa_163.

Subsystem: Fatty Acid Degradation